Lactobacillus sakei strain wikim 22 (Tjmoutinho/Lactobacillus): Drug metabolism - cytochrome P450
Organism: Latilactobacillus sakei
3 reactions and 4 genes.
The model file names no subsystems; reactions are grouped by the subsystem or pathway that their identifiers have in BiGG, VMH, KEGG or MetaCyc, so a group may be only a fragment of its pathway.

1. 4-hydroxy-5-phenyltetrahydro-1,3-oxazin-2-one:NAD+ oxidoreductase (rxn11838_c), EC 1.1.1.1
   NAD + 4-Hydroxy-5-phenyltetrahydro-1,3-oxazin-2-one ⇌ NADH + H+ + 5-Phenyl-1,3-oxazinane-2,4-dione  (cytosol)
   Genes: 1599_._17_._peg_._1088 or 1599_._17_._peg_._1277 or 1599_._17_._peg_._1541 or 1599_._17_._peg_._389

2. alcophosphamide:NAD+ oxidoreductase (rxn11809_c), EC 1.1.1.1
   NADH + H+ + Aldophosphamide ⇌ NAD + Alcophosphamide  (cytosol)
   Genes: 1599_._17_._peg_._1088 or 1599_._17_._peg_._1277 or 1599_._17_._peg_._1541 or 1599_._17_._peg_._389

3. 2-phenyl-1,3-propanediol monocarbamate:NAD+ oxidoreductase (rxn11834_c), EC 1.1.1.1
   NAD + 2-Phenyl-1,3-propanediol monocarbamate ⇌ NADH + H+ + 3-Carbamoyl-2-phenylpropionaldehyde  (cytosol)
   Genes: 1599_._17_._peg_._1088 or 1599_._17_._peg_._1277 or 1599_._17_._peg_._1541 or 1599_._17_._peg_._389